One subsystem of SRR9205699.asm1 (Gibbons-Lab/2021_microbiome_course_data), a genome-scale metabolic model of an organism or community that the file does not name: 18 reactions and 16 genes.
The model file names no subsystems; reactions are grouped by the subsystem or pathway that their identifiers have in BiGG, VMH, KEGG or MetaCyc, so a group may be only a fragment of its pathway.

- D-Erythrose 4-phosphate + H2O + Phosphoenolpyruvate → 2-Dehydro-3-deoxy-D-arabino-heptonate 7-phosphate + Phosphate in the cytosol. 3-deoxy-D-arabino-heptulosonate 7-phosphate synthetase (EC 2.5.1.54), encoded by k141_42_241.
- 2-Dehydro-3-deoxy-D-arabino-heptonate 7-phosphate → 3-Dehydroquinate + Phosphate in the cytosol. 3-dehydroquinate synthase (EC 4.2.3.4), encoded by k141_45_44.
- 3-Dehydroquinate → 3-Dehydroshikimate + H2O in the cytosol. 3-dehydroquinate dehydratase, irreversible (EC 4.2.1.10), encoded by k141_10_56 or k141_42_319 or k141_45_44.
- 3-Dehydroshikimate + H+ + NADPH ⇌ NADP+ + Shikimate in the cytosol. Shikimate dehydrogenase (EC 1.1.1.25, 1.1.1.282), encoded by k141_45_44 or k141_47_213.
- ATP + Shikimate → ADP + H+ + Shikimate 5-phosphate in the cytosol. Shikimate kinase (EC 2.7.1.71), encoded by k141_34_174 or k141_45_44.
- Phosphoenolpyruvate + Shikimate 5-phosphate ⇌ 5-O-(1-Carboxyvinyl)-3-phosphoshikimate + Phosphate in the cytosol. 3-phosphoshikimate 1-carboxyvinyltransferase (EC 2.5.1.19), encoded by k141_10_18 or k141_45_44.
- 5-O-(1-Carboxyvinyl)-3-phosphoshikimate → Chorismate + Phosphate in the cytosol. Chorismate synthase (EC 4.2.3.5), encoded by k141_10_17.
- Chorismate → Prephenate in the cytosol. Chorismate mutase (EC 5.4.99.5), encoded by k141_42_241 or k141_42_242.
- NAD+ + Prephenate → 3-(4-Hydroxyphenyl)pyruvate + CO2 + NADH in the cytosol. Prephenate dehydrogenase (EC 1.3.1.12), encoded by k141_10_18 or k141_22_11.
- 2-Oxoglutarate + L-Tyrosine ⇌ 3-(4-Hydroxyphenyl)pyruvate + L-Glutamate in the cytosol. Tyrosine transaminase (EC 2.6.1.1, 2.6.1.5, 2.6.1.57, 2.6.1.9), encoded by k141_1_124 or k141_31_24 or k141_31_40 or k141_34_30.
- 2-Oxoglutarate + L-Phenylalanine ⇌ L-Glutamate + Phenylpyruvate in the cytosol. Phenylalanine transaminase (EC 2.6.1.1, 2.6.1.5, 2.6.1.57, 2.6.1.9), encoded by k141_1_124 or k141_31_24 or k141_31_40 or k141_34_30.
- H+ + Prephenate → CO2 + H2O + Phenylpyruvate in the cytosol. Prephenate dehydratase (EC 4.2.1.51, 4.2.1.91), encoded by k141_42_242.
- Anthranilate + 5-Phospho-alpha-D-ribose 1-diphosphate → Diphosphate + N-(5-Phospho-D-ribosyl)anthranilate in the cytosol. Anthranilate phosphoribosyltransferase (EC 2.4.2.18), no gene assigned.
- N-(5-Phospho-D-ribosyl)anthranilate → 1-(2-Carboxyphenylamino)-1-deoxy-D-ribulose 5-phosphate in the cytosol. Phosphoribosylanthranilate isomerase (irreversible) (EC 5.3.1.24), no gene assigned.
- 1-(2-Carboxyphenylamino)-1-deoxy-D-ribulose 5-phosphate + H+ → C'-(3-Indolyl)-glycerol 3-phosphate + CO2 + H2O in the cytosol. Indole-3-glycerol-phosphate synthase (EC 4.1.1.48), no gene assigned.
- C'-(3-Indolyl)-glycerol 3-phosphate + L-Serine → Glyceraldehyde 3-phosphate + H2O + L-Tryptophan in the cytosol. Tryptophan synthase (indoleglycerol phosphate) (EC 4.2.1.20), no gene assigned.
- H2O + L-Tryptophan ⇌ Indole + Ammonium + Pyruvate in the cytosol. Tryptophanase (L-tryptophan) (EC 4.1.99.1), encoded by k141_42_434.
- Indole + L-Serine → H2O + L-Tryptophan in the cytosol. Tryptophan synthase (indole) (EC 4.2.1.122, 4.2.1.20), encoded by k141_47_185.

Genes: k141_42_241, k141_42_242, k141_10_17, k141_45_44, k141_10_56, k141_42_319, k141_1_124, k141_31_24, k141_31_40, k141_34_30, k141_10_18, k141_22_11, k141_47_213, k141_34_174, k141_42_434, k141_47_185

Subsystem: Tyrosine, Tryptophan, and Phenylalanine Metabolism